PR_LR_Cellulose (itsamit/BovineGut): Lipopolysaccharide biosynthesis
Organism: an organism or community that the file does not name
19 reactions and 14 genes.
The model file names no subsystems; reactions are grouped by the subsystem or pathway that their identifiers have in BiGG, VMH, KEGG or MetaCyc, so a group may be only a fragment of its pathway.

- KDO + CTP => CMP-KDO + PPi + H+ in the c0lr. CTP:3-deoxy-D-manno-octulosonate cytidylyltransferase (EC 2.7.7.38), encoded by fig|6666666.1104740.peg.1240.
- H2O + Phosphoenolpyruvate + D-Arabinose5-phosphate => 3-Deoxy-D-manno-octulosonate8-phosphate + Phosphate in the c0pr. phosphoenolpyruvate D arabinose 5 phosphate C 1 carboxyvinyltransferase phosphate hydrolysing 2 carboxy 2 oxoethyl forming (EC 2.5.1.55, 4.1.2.16), encoded by fig|6666666.670881.peg.1715 or fig|6666666.670881.peg.452.
- H2O + 3-Deoxy-D-manno-octulosonate8-phosphate => KDO + Phosphate in the c0pr. 3-Deoxy-D-manno-octulosonate-8-phosphate 8-phosphohydrolase (EC 3.1.3.45), encoded by fig|6666666.670881.peg.1274.
- CTP + KDO => CMP-KDO + PPi + H+ in the c0pr. CTP:3-deoxy-D-manno-octulosonate cytidylyltransferase (EC 2.7.7.38), encoded by fig|6666666.670881.peg.1377 or fig|6666666.670881.peg.42.
- KDO-lipid IV(A) + CMP-KDO => H+ + CMP + kdo2-lipid iva in the c0pr. CMP 3 deoxy D manno oct 2 ulosonate KDO lipid IVA 3 deoxy D manno oct 2 ulosonate transferase (EC 2.4.99.13), encoded by unknown gene.
- kdo2-lipid iva + Dodecanoyl-ACP => Lauroyl-KDO2-lipid IV(A) + ACP in the c0pr. Endotoxin Synthesis (lauroyl transferase) (EC 2.3.1.-, 2.3.1.241), encoded by fig|6666666.670881.peg.3048.
- Lauroyl-KDO2-lipid IV(A) + Myristoyl-ACP => kdo2-lipid a + ACP in the c0pr. Endotoxin Synthesis (myristoyl transferase) (EC 2.3.1.-), encoded by unknown gene.
- Lipid IV(A) + CMP-KDO => CMP + KDO-lipid IV(A) + H+ in the c0pr. CMP 3 deoxy D manno oct 2 ulosonate lipid IVA 3 deoxy D manno oct 2 ulosonate transferase (EC 2.4.99.12), encoded by unknown gene.
- UDP-N-acetylglucosamine + H+ + HMA => UDP-3-O-(beta-hydroxymyristoyl)-N-acetylglucosamine + ACP in the c0pr. 3 Hydroxytetradecanoly acyl carrier protein UDP N acetyl glucosamine 3 O 3 hydroxytetradecanoyltransferase (EC 2.3.1.129), encoded by fig|6666666.670881.peg.1945 or fig|6666666.670881.peg.728.
- UDP-3-O-(beta-hydroxymyristoyl)-N-acetylglucosamine + H2O <=> Acetate + UDP-3-O-(beta-hydroxymyristoyl)-D-glucosamine in the c0pr. UDP 3 O 3R 3 hydroxymyristoyl N acetylglucosamine amidohydrolase (EC 3.5.1.108), encoded by fig|6666666.670881.peg.729.
- UDP-3-O-(beta-hydroxymyristoyl)-D-glucosamine + HMA => UDP-2,3-bis(3-hydroxytetradecanoyl)glucosamine + ACP in the c0pr. 3R 3 hydroxymyristoyl acyl carrier protein UDP 3 O 3R 3 hydroxymyristoyl alpha D glucosamine N acetyltransferase (EC 2.3.1.191), encoded by fig|6666666.670881.peg.730.
- UDP-2,3-bis(3-hydroxytetradecanoyl)glucosamine + Lipid X <=> UDP + Lipid A disaccharide in the c0pr. UDP 2 3 bis3 hydroxytetradecanoylglucosamine 2 3 bis 3 hydroxytetradecanoyl alpha D glucosaminyl 1 phosphate 2 3 bis3 hydroxytetradecanoyl glucosaminyltransferase (EC 2.4.1.182), encoded by fig|6666666.670881.peg.18.
- Lipid A disaccharide + ATP <=> Lipid IV(A) + ADP + H+ in the c0pr. ATP 2 3 2 3 tetrakis3 hydroxytetradecanoyl D glucosaminyl beta D 1 6 glucosaminyl alpha phosphate 4 O phosphotransferase (EC 2.7.1.130), encoded by fig|6666666.670881.peg.309.
- H2O + UDP-2,3-bis(3-hydroxytetradecanoyl)glucosamine => 2 H+ + UMP + Lipid X in the c0pr. UDP 2 3 bis3R 3 hydroxymyristoyl alpha D glucosamine 2 3 bis3R 3 hydroxymyristoyl beta D glucosaminyl 1 phosphate phosphohydrolase (EC 3.6.1.54), encoded by fig|6666666.670881.peg.2363.
- Sedoheptulose7-phosphate => D-Glycero-D-manno-heptose7-phosphate in the c0pr. D glycero beta D manno heptose 7 phosphate aldose ketose isomerase (EC 5.3.1.28), encoded by unknown gene.
- D-Glycero-D-manno-heptose7-phosphate + ATP => D-Glycero-D-manno-heptose1-7-bisphosphate + H+ + ADP in the c0pr. ATP D glycero beta D manno heptose 7 phosphate 1 phosphotransferase (EC 2.7.1.167), encoded by unknown gene.
- D-Glycero-D-manno-heptose1-7-bisphosphate + H2O => D-Glycero-D-manno-heptose1-phosphate + Phosphate in the c0pr. D glycero beta D manno heptose 1 7 bisphosphate 7 phosphohydrolase (EC 3.1.3.82), encoded by unknown gene.
- D-Glycero-D-manno-heptose1-phosphate + ATP => PPi + ADP-D-glycero-D-manno-heptose in the c0pr. ATP D glycero beta D manno heptose 1 phosphate adenylyltransferase (EC 2.7.7.70), encoded by unknown gene.
- ADP-D-glycero-D-manno-heptose => ADP-L-glycero-D-manno-heptose in the c0pr. ADP-D-glycero-D-manno-heptose 6-epimerase (EC 5.1.3.20), encoded by unknown gene.

Genes: fig|6666666.1104740.peg.1240, fig|6666666.670881.peg.309, fig|6666666.670881.peg.1715, fig|6666666.670881.peg.452, fig|6666666.670881.peg.1274, fig|6666666.670881.peg.18, fig|6666666.670881.peg.730, fig|6666666.670881.peg.729, fig|6666666.670881.peg.1377, fig|6666666.670881.peg.42, fig|6666666.670881.peg.3048, fig|6666666.670881.peg.1945, fig|6666666.670881.peg.728, fig|6666666.670881.peg.2363